Beta oxidation of unsaturated fatty acids (n-9) (mitochondrial) in Homo sapiens
Subsystem of backUp (SysBioChalmers/LiverCellMetabolismSimulation), a genome-scale metabolic model of Homo sapiens. It holds 21 reactions and 13 genes.

1. Medium-Chain Acyl Coenzyme A Dehydrogenase (HMR_3218), EC 1.3.8.7, 1.3.8.8, 1.3.8.9, 1.3.99.-
   (13Z)-docosenoyl-CoA + FAD → FADH2 + trans,cis-2,13-docosadienoyl-CoA  (mitochondrion)
   Genes: ACADVL or ACADL or ACADM or ACAD9

2. Enoyl Coenzyme A Hydratase (HMR_3219), EC 4.2.1.17
   H2O + trans,cis-2,13-docosadienoyl-CoA → 3(S)-hydroxy-13-cis-docosenoyl-CoA  (mitochondrion)
   Genes: HADHA or ECHS1

3. 3-Hydroxyacyl Coenzyme A Dehydrogenase (HMR_3220), EC 1.1.1.35, 1.1.1.211
   3(S)-hydroxy-13-cis-docosenoyl-CoA + NAD+ → 3-oxo-13cis-docosenoyl-CoA + H+ + NADH  (mitochondrion)
   Genes: HSD17B10 or HADHA or HADH

4. Acetyl Coenzyme A C-Acyltransferase (HMR_3221), EC 2.3.1.16, 1.1.1.211
   3-oxo-13cis-docosenoyl-CoA + CoA → (11Z)-eicosenoyl-CoA + acetyl-CoA  (mitochondrion)
   Genes: HADHA or HADHB or ACAA2

5. Medium-Chain Acyl Coenzyme A Dehydrogenase (HMR_3222), EC 1.3.8.7, 1.3.8.8, 1.3.8.9, 1.3.99.-
   (11Z)-eicosenoyl-CoA + FAD → FADH2 + trans,cis-2,11-eicosadienoyl-CoA  (mitochondrion)
   Genes: ACADVL or ACADL or ACADM or ACAD9

6. Enoyl Coenzyme A Hydratase (HMR_3223), EC 4.2.1.17
   H2O + trans,cis-2,11-eicosadienoyl-CoA → 3(S)-hydroxy-11-cis-eicosenoyl-CoA  (mitochondrion)
   Genes: HADHA or ECHS1

7. 3-Hydroxyacyl Coenzyme A Dehydrogenase (HMR_3224), EC 1.1.1.35, 1.1.1.211
   3(S)-hydroxy-11-cis-eicosenoyl-CoA + NAD+ → 3-oxo-11-cis-eicosenoyl-CoA + H+ + NADH  (mitochondrion)
   Genes: HSD17B10 or HADHA or HADH

8. Acetyl Coenzyme A C-Acyltransferase (HMR_3225), EC 2.3.1.16, 1.1.1.211
   3-oxo-11-cis-eicosenoyl-CoA + CoA → acetyl-CoA + oleoyl-CoA  (mitochondrion)
   Genes: HADHA or HADHB or ACAA2

9. HMR_3226, EC 1.3.8.7, 1.3.8.8, 1.3.8.9, 1.3.99.-
   FAD + oleoyl-CoA → FADH2 + trans,cis-octadeca-2,9-dienoyl-CoA  (mitochondrion)
   Genes: ACADVL or ACADL or ACADM or ACAD9

10. HMR_3227, EC 4.2.1.17
   H2O + trans,cis-octadeca-2,9-dienoyl-CoA → (S)-3-hydroxyoleyleoyl-CoA  (mitochondrion)
   Genes: HADHA or ECHS1

11. HMR_3228, EC 1.1.1.35, 1.1.1.211
   (S)-3-hydroxyoleyleoyl-CoA + NAD+ → 3-oxooleoyl-CoA + H+ + NADH  (mitochondrion)
   Genes: HSD17B10 or HADHA or HADH

12. Acetyl Coenzyme A C-Acyltransferase (HMR_3229), EC 2.3.1.16, 1.1.1.211
   3-oxooleoyl-CoA + CoA → 7-hexadecenoyl-CoA + acetyl-CoA  (mitochondrion)
   Genes: HADHA or HADHB or ACAA2

13. Medium-Chain Acyl Coenzyme A Dehydrogenase (HMR_3230), EC 1.3.8.7, 1.3.8.8, 1.3.8.9, 1.3.99.-
   7-hexadecenoyl-CoA + FAD → FADH2 + trans,cis-hexadeca-2,7-dienoyl-CoA  (mitochondrion)
   Genes: ACADVL or ACADL or ACADM or ACAD9

14. Enoyl Coenzyme A Hydratase (HMR_3231), EC 4.2.1.17
   H2O + trans,cis-hexadeca-2,7-dienoyl-CoA → (S)-3-hydroxy-7-hexadecenoyl-CoA  (mitochondrion)
   Genes: HADHA or ECHS1

15. 3-Hydroxyacyl Coenzyme A Dehydrogenase (HMR_3232), EC 1.1.1.35, 1.1.1.211
   (S)-3-hydroxy-7-hexadecenoyl-CoA + NAD+ → 3-oxo-7-hexadecenoyl-CoA + H+ + NADH  (mitochondrion)
   Genes: HSD17B10 or HADHA or HADH

16. Acetyl Coenzyme A C-Acyltransferase (HMR_3233), EC 2.3.1.16, 1.1.1.211
   3-oxo-7-hexadecenoyl-CoA + CoA → 5-tetradecenoyl-CoA + acetyl-CoA  (mitochondrion)
   Genes: HADHA or HADHB or ACAA2

17. Medium-Chain Acyl Coenzyme A Dehydrogenase (HMR_3234), EC 1.3.8.7, 1.3.8.8, 1.3.8.9, 1.3.99.-
   5-tetradecenoyl-CoA + FAD → FADH2 + trans,cis-myristo-2,5-dienoyl-CoA  (mitochondrion)
   Genes: ACADVL or ACADL or ACADM or ACAD9

18. Enoyl Coenzyme A Hydratase (HMR_3235), EC 4.2.1.17
   H2O + trans,cis-myristo-2,5-dienoyl-CoA → cis-(3S)-hydroxytetradec-5-enoyl-CoA  (mitochondrion)
   Genes: HADHA or ECHS1

19. 3-Hydroxyacyl Coenzyme A Dehydrogenase (HMR_3236), EC 1.1.1.35, 1.1.1.211
   cis-(3S)-hydroxytetradec-5-enoyl-CoA + NAD+ → 3-oxomyrist-5-enoyl-CoA + H+ + NADH  (mitochondrion)
   Genes: HSD17B10 or HADHA or HADH

20. Acetyl Coenzyme A C-Acyltransferase (HMR_3237), EC 2.3.1.16, 1.1.1.211
   3-oxomyrist-5-enoyl-CoA + CoA → (3Z)-dodecenoyl-CoA + acetyl-CoA  (mitochondrion)
   Genes: HADHA or HADHB or ACAA2

21. HMR_3239, EC 5.3.3.8, 5.3.3.-
   (2E)-dodecenoyl-CoA ⇌ (3Z)-dodecenoyl-CoA  (mitochondrion)
   Genes: ECH1 or ECI1 or ECI2

Genes: ACADVL, ACADL, ACADM, ACAD9, HADHA, ECHS1, HSD17B10, HADH, HADHB, ACAA2, ECH1, ECI1, ECI2